AGORA2 Salmonella enterica subsp enterica serovar Agona str SH10GFN094: Peptide metabolism
Organism: Salmonella enterica subsp enterica serovar Agona str SH10GFN094
18 reactions and 9 genes.

1. Hydrolysis of L-alanyl-L-aspartate, EC 3.4.11.23
   L-alanyl-L-aspartate + H2O ⇌ L-alanine + L-aspartate  (cytosol)
   Genes: (WP_001018214.1 or F515_RS31460) or F515_RS29220 or F515_RS24915 or F515_RS30265 or F515_RS25480 or (WP_000133541.1 or F515_RS38480) or (F515_RS25480 or F515_RS30645)
   MetaNetX MNXR63966

2. Hydrolysis of L-alanyl-L-glutamine, EC 3.4.11.23
   L-alanyl-L-glutamine + H2O ⇌ L-alanine + L-glutamine  (cytosol)
   Genes: (WP_001018214.1 or F515_RS31460) or F515_RS29220 or F515_RS24915 or F515_RS30265 or F515_RS25480 or (F515_RS38480 or WP_000133541.1) or (F515_RS30645 or F515_RS25480)
   MetaNetX MNXR63967

3. Hydrolysis of L-alanyl-L-glutamate, EC 3.4.11.23
   L-alanyl-L-glutamate + H2O ⇌ L-alanine + L-glutamate  (cytosol)
   Genes: (F515_RS31460 or WP_001018214.1) or F515_RS29220 or F515_RS24915 or F515_RS30265 or F515_RS25480 or (F515_RS38480 or WP_000133541.1) or (F515_RS30645 or F515_RS25480)
   MetaNetX MNXR46338

4. Hydrolysis of L-alanylglycine, EC 3.4.11.23
   L-alanylglycine + H2O ⇌ L-alanine + Glycine  (cytosol)
   Genes: (WP_001018214.1 or F515_RS31460) or F515_RS29220 or F515_RS24915 or F515_RS30265 or F515_RS25480 or (F515_RS38480 or WP_000133541.1) or (F515_RS25480 or F515_RS30645)
   MetaNetX MNXR63968

5. Hydrolysis of L-alanyl-L-histidine, EC 3.4.11.23
   L-alanyl-L-histidine + H2O ⇌ L-alanine + L-histidine  (cytosol)
   Genes: (WP_001018214.1 or F515_RS31460) or F515_RS29220 or F515_RS24915 or F515_RS30265 or F515_RS25480 or (F515_RS38480 or WP_000133541.1) or (F515_RS25480 or F515_RS30645)
   MetaNetX MNXR63969

6. Hydrolysis of L-alanyl-L-leucine, EC 3.4.11.23
   L-alanyl-L-leucine + H2O ⇌ L-alanine + L-leucine  (cytosol)
   Genes: (WP_001018214.1 or F515_RS31460) or F515_RS29220 or F515_RS24915 or F515_RS30265 or F515_RS25480 or (F515_RS38480 or WP_000133541.1) or (F515_RS30645 or F515_RS25480)
   MetaNetX MNXR14387

7. Hydrolysis of L-alanyl-L-threonine, EC 3.4.11.23
   L-alanyl-L-threonine + H2O ⇌ L-alanine + L-threonine  (cytosol)
   Genes: (F515_RS31460 or WP_001018214.1) or F515_RS29220 or F515_RS24915 or F515_RS30265 or F515_RS25480 or (F515_RS38480 or WP_000133541.1) or (F515_RS25480 or F515_RS30645)
   MetaNetX MNXR80879

8. Hydrolysis of L-methionyl-L-alanine, EC 3.4.11.23
   H2O + L-methionyl-L-alanine ⇌ L-alanine + L-methionine  (cytosol)
   Genes: (F515_RS31460 or WP_001018214.1) or F515_RS29220 or F515_RS24915 or F515_RS30265 or F515_RS25480 or (F515_RS38480 or WP_000133541.1) or (F515_RS25480 or F515_RS30645)
   MetaNetX MNXR80876

9. Hydrolysis of Glycyl-L-methionine, EC 3.4.11.23
   Glycyl-L-methionine + H2O ⇌ Glycine + L-methionine  (cytosol)
   Genes: (F515_RS31460 or WP_001018214.1) or F515_RS29220 or F515_RS24915 or F515_RS30265 or F515_RS25480 or (F515_RS38480 or WP_000133541.1) or (F515_RS25480 or F515_RS30645)
   MetaNetX MNXR63965

10. Hydrolysis of Glycyl-L-asparagine, EC 3.4.11.23
   Glycyl-L-asparagine + H2O ⇌ L-asparagine + Glycine  (cytosol)
   Genes: (WP_001018214.1 or F515_RS31460) or F515_RS29220 or F515_RS24915 or F515_RS30265 or F515_RS25480 or (F515_RS38480 or WP_000133541.1) or (F515_RS25480 or F515_RS30645)
   MetaNetX MNXR63971

11. Hydrolysis of Glycyl-L-aspartate, EC 3.4.11.23
   Glycyl-L-aspartate + H2O ⇌ L-aspartate + Glycine  (cytosol)
   Genes: (F515_RS31460 or WP_001018214.1) or F515_RS29220 or F515_RS24915 or F515_RS30265 or F515_RS25480 or (WP_000133541.1 or F515_RS38480) or (F515_RS25480 or F515_RS30645)
   MetaNetX MNXR63975

12. Hydrolysis of Glycyl-L-glutamine, EC 3.4.11.23
   Glycyl-L-glutamine + H2O ⇌ L-glutamine + Glycine  (cytosol)
   Genes: (WP_001018214.1 or F515_RS31460) or F515_RS29220 or F515_RS24915 or F515_RS30265 or F515_RS25480 or (F515_RS38480 or WP_000133541.1) or (F515_RS30645 or F515_RS25480)
   MetaNetX MNXR63972

13. Hydrolysis of Glycyl-L-glutamate, EC 3.4.11.23
   Glycyl-L-glutamate + H2O ⇌ L-glutamate + Glycine  (cytosol)
   Genes: (WP_001018214.1 or F515_RS31460) or F515_RS29220 or F515_RS24915 or F515_RS30265 or F515_RS25480 or (WP_000133541.1 or F515_RS38480) or (F515_RS30645 or F515_RS25480)
   MetaNetX MNXR63973

14. Hydrolysis of Glycylleucine, EC 3.4.11.2
   Glycylleucine + H2O ⇌ Glycine + L-leucine  (cytosol)
   Genes: (WP_001018214.1 or F515_RS31460) or F515_RS29220 or F515_RS24915 or F515_RS30265 or F515_RS25480 or (WP_000133541.1 or F515_RS38480) or (F515_RS30645 or F515_RS25480)
   MetaNetX MNXR100349

15. Hydrolysis of Glycylphenylalanine, EC 3.4.11.2
   Glycylphenylalanine + H2O ⇌ Glycine + L-phenylalanine  (cytosol)
   Genes: (F515_RS31460 or WP_001018214.1) or F515_RS29220 or F515_RS24915 or F515_RS30265 or F515_RS25480 or (WP_000133541.1 or F515_RS38480) or (F515_RS30645 or F515_RS25480)
   MetaNetX MNXR100357

16. Hydrolysis of Prolylglycine, EC 3.4.13.18
   Glycylproline + H2O ⇌ Glycine + L-proline  (cytosol)
   Genes: (F515_RS31460 or WP_001018214.1) or F515_RS29220 or F515_RS24915 or F515_RS30265 or F515_RS25480 or (WP_000133541.1 or F515_RS38480) or (F515_RS25480 or F515_RS30645)
   MetaNetX MNXR100360

17. Hydrolysis of Glycyl-L-tyrosine, EC 3.4.11.23
   Glycyl-L-tyrosine + H2O ⇌ Glycine + L-tyrosine  (cytosol)
   Genes: (WP_001018214.1 or F515_RS31460) or F515_RS29220 or F515_RS24915 or F515_RS30265 or F515_RS25480 or (WP_000133541.1 or F515_RS38480) or (F515_RS25480 or F515_RS30645)
   MetaNetX MNXR29607

18. Gly-Cys aminopeptidase
   Gly-Cys + H2O → L-cysteine + Glycine  (cytosol)
   Genes: (F515_RS31460 or WP_001018214.1) or F515_RS29220 or F515_RS24915 or F515_RS30265 or F515_RS25480 or (F515_RS38480 or WP_000133541.1) or (F515_RS30645 or F515_RS25480)
   MetaNetX MNXR29604

Genes: WP_001018214.1, F515_RS31460, F515_RS29220, F515_RS24915, F515_RS30265, F515_RS25480, WP_000133541.1, F515_RS38480, F515_RS30645